AGORA2 Escherichia coli 2871950: Pyruvate metabolism
Organism: Escherichia coli 2871950
35 reactions and 65 genes.

1. S-(2-Hydroxyacyl)glutathione hydrolase (2HAGH)
   Water + S-(2-Hydroxyacyl)glutathione <-> 2-Hydroxy carboxylate + Reduced glutathione  (cytosol)
   Genes: WP_001706532.1

2. Lactoylglutathione Lyase (LGTHL), EC 4.4.1.5
   Reduced glutathione + methylglyoxal -> (R)-S-lactoylglutathionate(1-)  (cytosol)
   Genes: WP_001237796.1 or EC2871950_RS09000

3. Hydroxyacylglutathione Hydrolase (GLYOX), EC 3.1.2.6
   Water + (R)-S-lactoylglutathionate(1-) -> Reduced glutathione + proton + D-lactate  (cytosol)
   Genes: (WP_001052709.1 or EC2871950_RS01005) or WP_001706532.1

4. D-Lactate dehydrogenase irreversible (D_LACD), EC 1.1.2.4, 1.1.2.5
   2 Ferricytochrome c + D-lactate -> 2 Ferrocytochrome C + 2 proton + Pyruvate  (cytosol)
   Genes: WP_024173118.1 or EC2871950_RS07660 or EC2871950_RS12050

5. 2-aceto-2-hydroxybutanoate synthase (ACHBS), EC 2.2.1.6
   2-Oxobutanoate + proton + Pyruvate -> (S)-2-Aceto-2-hydroxybutanoate + Carbon dioxide  (cytosol)
   Genes: WP_001315617.1

6. 4-hydroxy-2-oxohexanoate pyruvate-lyase (propanal-forming) (HOHPL)
   Propanal + Pyruvate <-> 4-Hydroxy-2-oxohexanoate  (cytosol)
   Genes: WP_001013494.1 or EC2871950_RS01860

7. D-Lactate Dehydrogenase (LDH_D), EC 1.1.1.28
   D-lactate + Nicotinamide adenine dinucleotide <-> proton + Nicotinamide adenine dinucleotide - reduced + Pyruvate  (cytosol)
   Genes: (EC2871950_RS12050 or EC2871950_RS07660 or WP_024173118.1) or (EC2871950_RS12050 or WP_024173118.1 or EC2871950_RS07660)

8. pyruvate formate lyase (PFL), EC 2.3.1.54
   Coenzyme A + Pyruvate -> Acetyl-CoA + Formate  (cytosol)
   Genes: (EC2871950_RS27165 or EC2871950_RS22455 or EC2871950_RS04185) or (EC2871950_RS22460 or EC2871950_RS04555 or EC2871950_RS04190)

9. acetaldehyde dehydrogenase (acetylating) (ACALD), EC 1.2.1.10
   Acetaldehyde + Coenzyme A + Nicotinamide adenine dinucleotide <-> Acetyl-CoA + proton + Nicotinamide adenine dinucleotide - reduced  (cytosol)
   Genes: WP_001704831.1 or EC2871950_RS07025 or EC2871950_RS13975

10. Acetyl-CoA:carbon-dioxide ligase (ADP-forming) (ACCOACL), EC 6.4.1.2
   Acetyl-CoA + Carboxybiotin-carboxyl-carrier protein -> Holocarboxylase (biotin covalent bound to Lys residue of apoC) + Malonyl-CoA  (cytosol)
   Genes: EC2871950_RS00875 and EC2871950_RS13035

11. Pyruvate-flavodoxin oxidoreductase (EC 1.2.7.-) (POR4), EC 1.2.7.1
   Acetyl-CoA + Carbon dioxide + Reduced ferredoxin <-> Coenzyme A + Oxidized ferredoxin + proton + Pyruvate  (cytosol)
   Genes: EC2871950_RS07645

12. pyruvate oxidase (POX), EC 1.2.2.2
   Water + Pyruvate + Ubiquinone-8 -> Acetate + Carbon dioxide + Ubiquinol-8  (cytosol)
   Genes: EC2871950_RS04430

13. acetate kinase (ACKr), EC 2.7.2.1
   Acetate + ATP <-> Acetyl phosphate + ADP  (cytosol)
   Genes: (EC2871950_RS12935 or WP_001399155.1 or EC2871950_RS17895) or (EC2871950_RS17895 or WP_001295545.1)

14. acylphosphatase (2) (ACYP_2), EC 3.6.1.7
   Acetyl phosphate + Water -> Acetate + proton + hydrogenphosphate  (cytosol)
   Genes: EC2871950_RS05090

15. Pyrophosphate:acetate phosphotransferase (PPIACPT)
   Acetate + Diphosphate -> Acetyl phosphate + hydrogenphosphate  (cytosol)
   Genes: WP_000855376.1 or EC2871950_RS02650 or WP_001706519.1

16. phosphotransacetylase (PTAr), EC 2.3.1.8
   Acetyl-CoA + hydrogenphosphate <-> Acetyl phosphate + Coenzyme A  (cytosol)
   Genes: WP_001471905.1 or WP_000582970.1 or EC2871950_RS12940

17. pyruvate oxidase (PYROX), EC 1.2.3.3
   proton + O2 + hydrogenphosphate + Pyruvate -> Acetyl phosphate + Carbon dioxide + Hydrogen peroxide  (cytosol)
   Genes: WP_001706196.1

18. Formate-hydrogen lyase (FHL), EC 1.2.1.2, 1.12.1.2
   Formate + proton -> Carbon dioxide + Hydrogen  (cytosol)

19. D-lactate dehydrogenase (LDH_D2), EC 1.1.2.4
   D-lactate + Ubiquinone-8 -> Pyruvate + Ubiquinol-8  (cytosol)
   Genes: EC2871950_RS07660 or WP_024173118.1 or EC2871950_RS12050

20. L-Citramalyl-CoA hydro-lyase (3SCITMCOAHL)
   (3S)-citramalyl-CoA(5-) <-> Water + itaconyl-CoA(5-)  (cytosol)
   Genes: EC2871950_RS21125

21. aldehyde dehydrogenase (aminoacetaldehyde, nad[c]) (AACGLYDH), EC 1.2.1.3
   Aminoacetaldehyde + Water + Nicotinamide adenine dinucleotide <-> Glycine + 2 proton + Nicotinamide adenine dinucleotide - reduced  (cytosol)
   Genes: WP_000183980.1 or WP_000153502.1 or WP_001706467.1

22. (R)-Acetoin racemase (ACTNR)
   (R)-Acetoin <-> (S)-Acetoin  (cytosol)
   Genes: WP_000816280.1 or EC2871950_RS19260

23. 2-Oxogluterate synthase (AKGS), EC 1.2.4.2, 1.8.1.4, 2.3.1.61
   Carbon dioxide + Nicotinamide adenine dinucleotide - reduced + Succinyl-CoA -> 2-Oxoglutarate + Coenzyme A + Nicotinamide adenine dinucleotide  (cytosol)
   Genes: EC2871950_RS03555 or EC2871950_RS03560

24. alcohol dehydrogenase (glycerol) (ALCD19), EC 1.1.1.1
   D-Glyceraldehyde + proton + Nicotinamide adenine dinucleotide - reduced <-> Glycerol + Nicotinamide adenine dinucleotide  (cytosol)
   Genes: EC2871950_RS08000 or EC2871950_RS07025 or WP_000737356.1 or EC2871950_RS24155 or WP_001058802.1 or EC2871950_RS20325

25. Lactaldehyde Dehydrogenase (LCADi), EC 1.2.1.22
   Water + (S)-lactaldehyde + Nicotinamide adenine dinucleotide -> 2 proton + L-lactate + Nicotinamide adenine dinucleotide - reduced  (cytosol)
   Genes: EC2871950_RS20320

26. S lactate acetaldehyde lyase formate forming (LACL)
   L-lactate -> Acetaldehyde + Formate  (cytosol)
   Genes: EC2871950_RS25060

27. L-Lactate dehydrogenase, irreversible (L_LACD)
   2 Ferricytochrome c + L-lactate -> 2 Ferrocytochrome C + 2 proton + Pyruvate  (cytosol)
   Genes: EC2871950_RS20440

28. L-Lactate dehydrogenase (ubiquinone) (L_LACD2), EC 1.1.2.3
   L-lactate + Ubiquinone-8 -> Pyruvate + Ubiquinol-8  (cytosol)
   Genes: EC2871950_RS20440

29. L-Lactate dehydrogenase (menaquinone) (L_LACD3), EC 1.1.2.3
   L-lactate + Menaquinone 8 -> Menaquinol 8 + Pyruvate  (cytosol)
   Genes: EC2871950_RS20440

30. Lactaldehyde reductase (glycolaldehyde) (LCAR2)
   glycolaldehyde + proton + Nicotinamide adenine dinucleotide - reduced <-> 1,2-Ethanediol + Nicotinamide adenine dinucleotide  (cytosol)
   Genes: EC2871950_RS15730 or WP_000013588.1

31. Malic Enzyme (NADP) (ME2), EC 1.1.1.40
   L-malate + Nicotinamide adenine dinucleotide phosphate -> Carbon dioxide + Nicotinamide adenine dinucleotide phosphate - reduced + Pyruvate  (cytosol)
   Genes: EC2871950_RS14015 or WP_001706468.1

32. Dihydroxyacetone phosphotransferase (DHAPT), EC 2.7.1.121
   glycerone + Phosphoenolpyruvate -> Dihydroxyacetone phosphate + Pyruvate  (cytosol)
   Genes: EC2871950_RS06805 or EC2871950_RS06805 or EC2871950_RS06805 or EC2871950_RS06810 or EC2871950_RS06805 or EC2871950_RS06815

33. Methylglyoxal Synthase (MGSA), EC 4.2.3.3
   Dihydroxyacetone phosphate -> methylglyoxal + hydrogenphosphate  (cytosol)
   Genes: WP_000424181.1 or EC2871950_RS05060

34. phosphoenolpyruvate carboxylase (PPC), EC 4.1.1.31
   Carbon dioxide + Water + Phosphoenolpyruvate -> proton + Oxaloacetate + hydrogenphosphate  (cytosol)
   Genes: EC2871950_RS22480 or WP_001385005.1

35. Pyrophosphate:oxaloacetate carboxy-lyase (transphosphorylating) (PPIOAACL)
   Oxaloacetate + Diphosphate -> Carbon dioxide + Phosphoenolpyruvate + hydrogenphosphate  (cytosol)
   Genes: EC2871950_RS16355 or WP_000122080.1

Genes: WP_001706532.1, EC2871950_RS21125, WP_000183980.1, WP_000153502.1, WP_001706467.1, WP_001704831.1, EC2871950_RS07025, EC2871950_RS13975, EC2871950_RS00875, EC2871950_RS13035, WP_001315617.1, EC2871950_RS12935, WP_001399155.1, EC2871950_RS17895, WP_001295545.1, WP_000816280.1, EC2871950_RS19260, EC2871950_RS05090, EC2871950_RS03555, EC2871950_RS03560, EC2871950_RS08000, WP_000737356.1, EC2871950_RS24155, WP_001058802.1, EC2871950_RS20325, EC2871950_RS06805, EC2871950_RS06810, EC2871950_RS06815, WP_024173118.1, EC2871950_RS07660, EC2871950_RS12050, WP_001052709.1, EC2871950_RS01005, WP_001013494.1, EC2871950_RS01860, EC2871950_RS25060, EC2871950_RS20320, EC2871950_RS15730, WP_000013588.1, WP_001237796.1, EC2871950_RS09000, EC2871950_RS20440, EC2871950_RS14015, WP_001706468.1, WP_000424181.1, EC2871950_RS05060, EC2871950_RS27165, EC2871950_RS22455, EC2871950_RS04185, EC2871950_RS22460, EC2871950_RS04555, EC2871950_RS04190, EC2871950_RS07645, EC2871950_RS04430, EC2871950_RS22480, WP_001385005.1, WP_000855376.1, EC2871950_RS02650, WP_001706519.1, EC2871950_RS16355, WP_000122080.1, WP_001471905.1, WP_000582970.1, EC2871950_RS12940, WP_001706196.1